Pathway: Metabolic pathways - Microbulbifer sp. THAF38 (part 7 of 8)
KEGG pathway mict01100
Organism: Microbulbifer sp. THAF38 (Prokaryotes > Bacteria > other Gammaproteobacteria > Microbulbifer)
Projected from a reference pathway through KEGG orthologs, so not all of it need apply to this organism.

[Further reactions]
  3-Methyl-2-oxobutanoic acid <=> [Dihydrolipoyllysine-residue (2-methylpropanoyl)transferase] S-(2-methylpropanoyl)dihydrolipoyllysine. 3-Methyl-2-oxobutanoic acid + Enzyme N6-(lipoyl)lysine <=> [Dihydrolipoyllysine-residue (2-methylpropanoyl)transferase] S-(2-methylpropanoyl)dihydrolipoyllysine + CO2 (R01701, EC 1.2.4.4). Catalysed by 2-oxoisovalerate dehydrogenase E1 component subunit alpha: pdhA; 2-oxoisovalerate dehydrogenase E1 component subunit beta: pdhB.
  2-Oxobutanoate <=> 2-(alpha-Hydroxypropyl)thiamine diphosphate. 2-Oxobutanoate + Thiamin diphosphate <=> 2-(alpha-Hydroxypropyl)thiamine diphosphate + CO2 (R10996, EC 1.2.4.4). Catalysed by 2-oxoisovalerate dehydrogenase E1 component subunit alpha: pdhA; 2-oxoisovalerate dehydrogenase E1 component subunit beta: pdhB.
  2-(alpha-Hydroxypropyl)thiamine diphosphate <=> Enzyme N6-(S-propyldihydrolipoyl)lysine. 2-(alpha-Hydroxypropyl)thiamine diphosphate + Enzyme N6-(lipoyl)lysine <=> Enzyme N6-(S-propyldihydrolipoyl)lysine + Thiamin diphosphate (R10997, EC 1.2.4.4). Catalysed by 2-oxoisovalerate dehydrogenase E1 component subunit alpha: pdhA; 2-oxoisovalerate dehydrogenase E1 component subunit beta: pdhB.
  (S)-3-Methyl-2-oxopentanoic acid <=> L-Isoleucine. L-Isoleucine + NAD+ + H2O <=> (S)-3-Methyl-2-oxopentanoic acid + Ammonia + NADH + H+ (R02196, EC 1.4.1.9). Catalysed by leucine dehydrogenase: ldh.
  (S)-3-Methyl-2-oxopentanoic acid <=> [Dihydrolipoyllysine-residue (2-methylpropanoyl)transferase] S-(2-methylbutanoyl)dihydrolipoyllysine. (S)-3-Methyl-2-oxopentanoic acid + Enzyme N6-(lipoyl)lysine <=> [Dihydrolipoyllysine-residue (2-methylpropanoyl)transferase] S-(2-methylbutanoyl)dihydrolipoyllysine + CO2 (R04225, EC 1.2.4.4). Catalysed by 2-oxoisovalerate dehydrogenase E1 component subunit alpha: pdhA; 2-oxoisovalerate dehydrogenase E1 component subunit beta: pdhB.
  (S)-2-Methylbutanoyl-CoA <=> [Dihydrolipoyllysine-residue (2-methylpropanoyl)transferase] S-(2-methylbutanoyl)dihydrolipoyllysine. (S)-2-Methylbutanoyl-CoA + Enzyme N6-(dihydrolipoyl)lysine <=> CoA + [Dihydrolipoyllysine-residue (2-methylpropanoyl)transferase] S-(2-methylbutanoyl)dihydrolipoyllysine (R03174, EC 2.3.1.168). Catalysed by 2-oxoisovalerate dehydrogenase E2 component (dihydrolipoyl transacylase): pdhC.
  D-Fructose <=> D-Fructose 6-phosphate. ATP + D-Fructose <=> ADP + D-Fructose 6-phosphate (R00760, EC 2.7.1.4). Catalysed by fructokinase: gmuE (FIU95_14230).
  D-Fructose 1-phosphate <=> Glycerone phosphate. D-Fructose 1-phosphate <=> Glycerone phosphate + D-Glyceraldehyde (R02568, EC 4.1.2.13). Catalysed by fructose-bisphosphate aldolase, class I: fda1; fructose-bisphosphate aldolase, class II: fda2.
  beta-D-Glucose <=> beta-D-Glucose 6-phosphate. ATP + beta-D-Glucose <=> ADP + beta-D-Glucose 6-phosphate (R01600, EC 2.7.1.2). Catalysed by glucokinase: glk.
  CTP <=> CMP. CTP + H2O <=> CMP + Diphosphate (R00515, EC 3.6.1.9, 3.6.1.-). Catalysed by nucleoside triphosphate diphosphatase: mazG; nucleoside triphosphate pyrophosphatase: yhdE (FIU95_15900).
  CMP <=> Cytosine. CMP + H2O <=> Cytosine + D-Ribose 5-phosphate (R00510, EC 3.2.2.10). Catalysed by pyrimidine/purine-5'-nucleotide nucleosidase: ygdH.
  CMP <=> Cytidine. CMP + H2O <=> Cytidine + Orthophosphate (R00511, EC 3.1.3.5). Catalysed by 5'-nucleotidase: FIU95_09140, FIU95_11310.
  CDP <=> CMP. ATP + CMP <=> ADP + CDP (R00512, EC 2.7.4.25). Catalysed by CMP/dCMP kinase: cmk (FIU95_07160).
  dCTP <=> dUTP. dCTP + H2O <=> dUTP + Ammonia (R02325, EC 3.5.4.13). Catalysed by dCTP deaminase: dcd (FIU95_15470).
  dUDP <=> dUMP. ATP + dUMP <=> ADP + dUDP (R02098, EC 2.7.4.9). Catalysed by dTMP kinase: tmk.
  dUTP <=> UTP. UTP + Formate <=> dUTP + CO2 + H2O (R11635, EC 1.1.98.6). Catalysed by ribonucleoside-triphosphate reductase (formate): nrdD.
  CTP <=> dCTP. CTP + Formate <=> dCTP + CO2 + H2O (R11636, EC 1.1.98.6). Catalysed by ribonucleoside-triphosphate reductase (formate): nrdD.
  Glutaconyl-1-CoA <=> Crotonoyl-CoA. Glutaconyl-1-CoA <=> Crotonoyl-CoA + CO2 (R03028, EC 1.3.8.6, 7.2.4.5). Catalysed by carboxybiotin decarboxylase: oadB.
  L-Serine <=> D-Serine (R00589, EC 5.1.1.10). Catalysed by amino-acid racemase: FIU95_04780.
  L-Serine <=> Dehydroalanine. L-Serine <=> Dehydroalanine + H2O (R00590, EC 4.3.1.17). Catalysed by L-serine dehydratase: sdaB.
  L-Serine <=> 5,10-Methylenetetrahydromethanopterin. L-Serine + 5,6,7,8-Tetrahydromethanopterin <=> 5,10-Methylenetetrahydromethanopterin + Glycine + H2O (R09099, EC 2.1.2.1). Catalysed by glycine hydroxymethyltransferase: glyA2.
  Chitin <=> N-Acetyl-D-glucosamine. Chitin + H2O <=> N-Acetyl-D-glucosamine + Chitin (R01206, EC 3.2.1.14). Catalysed by chitinase: chiA1 (FIU95_19885).
  N-Acetyl-D-glucosamine <=> N-Acetyl-alpha-D-glucosamine 1-phosphate. N-Acetyl-D-glucosamine + ATP <=> N-Acetyl-alpha-D-glucosamine 1-phosphate + ADP (R08968, EC 2.7.1.162, 2.7.1.-). Catalysed by N-acetylmuramate 1-kinase: FIU95_02010.
  Chitin <=> Chitobiose. Chitin + H2O <=> Chitobiose + Chitin (R02334, EC 3.2.1.14). Catalysed by chitinase: chiA1.
  Chitobiose <=> N-Acetyl-D-glucosamine. Chitobiose + H2O <=> 2 N-Acetyl-D-glucosamine (R00022, EC 3.2.1.52). Catalysed by beta-N-acetylhexosaminidase: nagZ (FIU95_08770).
  Uroporphyrinogen I <=> Coproporphyrinogen I. Uroporphyrinogen I <=> Coproporphyrinogen I + 4 CO2 (R04972, EC 4.1.1.37). Catalysed by uroporphyrinogen decarboxylase: hemE.
  Heme <=> Heme O. Heme + H2O + trans,trans-Farnesyl diphosphate <=> Heme O + Diphosphate (R07411, EC 2.5.1.141). Catalysed by heme o synthase: ctaB (FIU95_00250).
  Heme O <=> Heme A. Heme O + H2O + 2 Acceptor <=> Heme A + 2 Reduced acceptor (R07412, EC 1.17.99.9). Catalysed by heme a synthase: ctaA (FIU95_00245).
  Hydroxyproline <=> L-1-Pyrroline-3-hydroxy-5-carboxylate. Hydroxyproline + NAD+ <=> L-1-Pyrroline-3-hydroxy-5-carboxylate + NADH + H+ (R03291, EC 1.5.1.2). Catalysed by pyrroline-5-carboxylate reductase: proC.
  Hydroxyproline <=> L-1-Pyrroline-3-hydroxy-5-carboxylate. Hydroxyproline + NADP+ <=> L-1-Pyrroline-3-hydroxy-5-carboxylate + NADPH + H+ (R03293, EC 1.5.1.2). Catalysed by pyrroline-5-carboxylate reductase: proC.
  alpha-D-Ribose 1-phosphate <=> D-Ribose 5-phosphate (R01057, EC 5.4.2.2). Catalysed by phosphomannomutase / phosphoglucomutase: algC2.
  UMP <=> UTP. UTP + H2O <=> UMP + Diphosphate (R00662, EC 3.6.1.9, 3.6.1.-). Catalysed by nucleoside triphosphate diphosphatase: mazG; nucleoside triphosphate pyrophosphatase: yhdE.
  UMP <=> Uridine. UMP + H2O <=> Uridine + Orthophosphate (R00963, EC 3.1.3.5). Catalysed by 5'-nucleotidase: FIU95_09140, FIU95_11310.
  UMP <=> Uracil. UMP + H2O <=> Uracil + D-Ribose 5-phosphate (R12955, EC 3.2.2.10). Catalysed by pyrimidine/purine-5'-nucleotide nucleosidase: ygdH.
  Thiamin diphosphate <=> Thiamin monophosphate. Thiamin diphosphate + H2O <=> Thiamin monophosphate + Orthophosphate (R00615, EC 3.6.1.-). Catalysed by ribosome biogenesis GTPase / thiamine phosphate phosphatase: rsgA1, rsgA2.
  Thiamin diphosphate <=> Thiamin triphosphate. Thiamin diphosphate + ADP <=> Thiamin triphosphate + AMP (R11319, EC 2.7.4.3). Catalysed by adenylate kinase: adk.
  Inositol 1-phosphate <=> myo-Inositol. Inositol 1-phosphate + H2O <=> myo-Inositol + Orthophosphate (R01185, EC 3.1.3.25). Catalysed by myo-inositol-1(or 4)-monophosphatase: suhB.
  Menaquinone <=> Menaquinol. Menaquinone + H+ + NADH <=> Menaquinol + NAD+ (R02964, EC 1.6.5.2). Catalysed by NAD(P)H dehydrogenase (quinone): FIU95_14505.
  2-Polyprenyl-6-methoxyphenol <=> 2-Polyprenyl-6-methoxy-1,4-benzoquinone. 2-Polyprenyl-6-methoxyphenol + Oxygen <=> 2-Polyprenyl-6-methoxy-1,4-benzoquinone + H2O (R08773, EC 1.14.13.-). Catalysed by 2-octaprenyl-6-methoxyphenol hydroxylase: ubiH.
  2-Polyprenyl-6-methoxy-1,4-benzoquinone <=> 2-Polyprenyl-3-methyl-6-methoxy-1,4-benzoquinone. 2-Polyprenyl-6-methoxy-1,4-benzoquinone + S-Adenosyl-L-methionine <=> 2-Polyprenyl-3-methyl-6-methoxy-1,4-benzoquinone + S-Adenosyl-L-homocysteine (R08774). Catalysed by demethylmenaquinone methyltransferase / 2-methoxy-6-polyprenyl-1,4-benzoquinol methylase: ubiE3.
  2-Polyprenyl-3-methyl-6-methoxy-1,4-benzoquinone <=> 2-Polyprenyl-3-methyl-5-hydroxy-6-methoxy-1,4-benzoquinone. 2-Polyprenyl-3-methyl-6-methoxy-1,4-benzoquinone + Reduced acceptor + Oxygen <=> 2-Polyprenyl-3-methyl-5-hydroxy-6-methoxy-1,4-benzoquinone + Acceptor + H2O (R08775, EC 1.14.13.-). Catalysed by 3-demethoxyubiquinol 3-hydroxylase: coq7.
  Links Ubiquinol and Ubiquinone. 2 Ubiquinol + Oxygen + 4 H+ <=> 2 Ubiquinone + 2 H2O + 4 H+ (R11325, EC 7.1.1.7). Catalysed by cytochrome bd ubiquinol oxidase subunit I: appC (FIU95_17525); cytochrome bd ubiquinol oxidase subunit II: appB (FIU95_17530).
  Links Ubiquinol and Ubiquinone. 2 Ubiquinol + Oxygen + 8 H+ <=> 2 Ubiquinone + 2 H2O + 8 H+ (R11335, EC 7.1.1.3). Catalysed by cytochrome o ubiquinol oxidase subunit II: cyoA (FIU95_13800); cytochrome o ubiquinol oxidase subunit I: cyoB (FIU95_13795).
  meso-2,6-Diaminoheptanedioate <=> UDP-N-acetylmuramoyl-L-alanyl-gamma-D-glutamyl-meso-2,6-diaminopimelate. ATP + UDP-N-acetylmuramoyl-L-alanyl-D-glutamate + meso-2,6-Diaminoheptanedioate <=> ADP + Orthophosphate + UDP-N-acetylmuramoyl-L-alanyl-gamma-D-glutamyl-meso-2,6-diaminopimelate (R02788, EC 6.3.2.13). Catalysed by UDP-N-acetylmuramoyl-L-alanyl-D-glutamate--2,6-diaminopimelate ligase: murE (FIU95_15585).
  UDP-N-acetylmuramoyl-L-alanyl-gamma-D-glutamyl-meso-2,6-diaminopimelate <=> UDP-N-acetylmuramoyl-L-alanyl-D-glutamyl-6-carboxy-L-lysyl-D-alanyl-D-alanine. ATP + UDP-N-acetylmuramoyl-L-alanyl-gamma-D-glutamyl-meso-2,6-diaminopimelate + D-Alanyl-D-alanine <=> ADP + Orthophosphate + UDP-N-acetylmuramoyl-L-alanyl-D-glutamyl-6-carboxy-L-lysyl-D-alanyl-D-alanine (R04617, EC 6.3.2.10). Catalysed by UDP-N-acetylmuramoyl-tripeptide--D-alanyl-D-alanine ligase: murF (FIU95_15580).
  UDP-N-acetylmuramoyl-L-alanyl-D-glutamyl-6-carboxy-L-lysyl-D-alanyl-D-alanine <=> Undecaprenyl-diphospho-N-acetylmuramoyl-L-alanyl-D-glutamyl-meso-2,6-diaminopimeloyl-D-alanyl-D-alanine. UDP-N-acetylmuramoyl-L-alanyl-D-glutamyl-6-carboxy-L-lysyl-D-alanyl-D-alanine + di-trans,poly-cis-Undecaprenyl phosphate <=> UMP + Undecaprenyl-diphospho-N-acetylmuramoyl-L-alanyl-D-glutamyl-meso-2,6-diaminopimeloyl-D-alanyl-D-alanine (R05630, EC 2.7.8.13). Catalysed by phospho-N-acetylmuramoyl-pentapeptide-transferase: mraY (FIU95_15575).
  Undecaprenyl-diphospho-N-acetylmuramoyl-L-alanyl-D-glutamyl-meso-2,6-diaminopimeloyl-D-alanyl-D-alanine <=> Undecaprenyl-diphospho-N-acetylmuramoyl-(N-acetylglucosamine)-L-alanyl-D-glutamyl-meso-2,6-diaminopimeloyl-D-alanyl-D-alanine. Undecaprenyl-diphospho-N-acetylmuramoyl-L-alanyl-D-glutamyl-meso-2,6-diaminopimeloyl-D-alanyl-D-alanine + UDP-N-acetyl-alpha-D-glucosamine <=> Undecaprenyl-diphospho-N-acetylmuramoyl-(N-acetylglucosamine)-L-alanyl-D-glutamyl-meso-2,6-diaminopimeloyl-D-alanyl-D-alanine + UDP (R05032, EC 2.4.1.227). Catalysed by UDP-N-acetylglucosamine--N-acetylmuramyl-(pentapeptide) pyrophosphoryl-undecaprenol N-acetylglucosamine transferase: murG2 (FIU95_15560).
  UDP-glucose <=> D-Glucose 1-phosphate. UDP-glucose + H2O <=> UMP + D-Glucose 1-phosphate (R00287, EC 3.6.1.9). Catalysed by nucleoside triphosphate diphosphatase: mazG.
  Sucrose <=> D-Glucose + D-Fructose. Sucrose + H2O <=> D-Fructose + D-Glucose (R00801, EC 3.2.1.20, 3.2.1.26). Catalysed by alpha-glucosidase: malL (FIU95_18395); beta-fructofuranosidase: bfrA (FIU95_14215).
  alpha,alpha-Trehalose <=> D-Glucose. alpha,alpha-Trehalose + Orthophosphate <=> D-Glucose + beta-D-Glucose 1-phosphate (R02727, EC 2.4.1.64). Catalysed by alpha,alpha-trehalose phosphorylase: treP (FIU95_12175).
  Cellobiose <=> D-Glucose. Cellobiose + H2O <=> 2 D-Glucose (R00306, EC 3.2.1.21). Catalysed by beta-glucosidase: bglX.
  Cellulose <=> Cellodextrin. Cellulose + H2O <=> Cellulose + Cellodextrin (R11307, EC 3.2.1.4). Catalysed by endoglucanase: celZ (FIU95_08260).
  Cellodextrin <=> Cellobiose. Cellodextrin + (n-2) H2O <=> (n-2) D-Glucose + Cellobiose (R02887, EC 3.2.1.21). Catalysed by beta-glucosidase: bglX.
  Cellodextrin <=> Cellobiose (R11308, EC 3.2.1.4). Catalysed by endoglucanase: celZ.
  beta-D-Glucoside <=> D-Glucose. beta-D-Glucoside + H2O <=> D-Glucose + ROH (R03527, EC 3.2.1.21). Catalysed by beta-glucosidase: bglX.
  D-Glucuronolactone <=> D-Glucarate. D-Glucuronolactone + NAD+ + 2 H2O <=> D-Glucarate + NADH + H+ (R02957, EC 1.2.1.3). Catalysed by aldehyde dehydrogenase (NAD+): alkH, ald2.
  O-Succinyl-L-homoserine <=> L-Homocysteine. O-Succinyl-L-homoserine + Hydrogen sulfide <=> L-Homocysteine + Succinate (R01288, EC 2.5.1.-). Catalysed by O-succinylhomoserine sulfhydrylase: metZ (FIU95_14545).
  Indole-3-acetaldehyde <=> Indole-3-acetate. Indole-3-acetaldehyde + NAD+ + H2O <=> Indole-3-acetate + NADH + H+ (R02678, EC 1.2.1.3). Catalysed by aldehyde dehydrogenase (NAD+): alkH, ald2.
  (Indol-3-yl)acetamide <=> Indole-3-acetate. (Indol-3-yl)acetamide + H2O <=> Indole-3-acetate + Ammonia (R03096, EC 3.5.1.-). Catalysed by indoleacetamide hydrolase: mdlY (FIU95_09725).
  3-Indoleacetonitrile <=> Indole-3-acetate. 3-Indoleacetonitrile + 2 H2O <=> Indole-3-acetate + Ammonia (R03093, EC 3.5.5.1). Catalysed by nitrilase: FIU95_06560.
  4-Hydroxybenzoyl-CoA <=> 4-Hydroxybenzoate. 4-Hydroxybenzoyl-CoA + H2O <=> 4-Hydroxybenzoate + CoA (R01301, EC 3.1.2.23). Catalysed by 4-hydroxybenzoyl-CoA thioesterase: ybgC (FIU95_03620), FIU95_09570.
  3-Hydroxyanthranilate <=> Cinnavalininate. 2 3-Hydroxyanthranilate + 4 Oxygen <=> Cinnavalininate + 2 Superoxide + 2 Hydrogen peroxide + 2 H+ (R02670, EC 1.11.1.21, 1.11.1.6). Catalysed by catalase: katA (FIU95_00145), katB (FIU95_01505); catalase-peroxidase: katG2.
  Nicotinate D-ribonucleotide <=> Deamino-NAD+. Deamino-NAD+ + H2O <=> AMP + Nicotinate D-ribonucleotide (R03004, EC 3.6.1.22, 3.6.1.9). Catalysed by NAD+ diphosphatase: nudC (FIU95_12960); nucleoside triphosphate diphosphatase: mazG.
  Nicotinate D-ribonucleotide <=> Nicotinate D-ribonucleoside. Nicotinate D-ribonucleotide + H2O <=> Nicotinate D-ribonucleoside + Orthophosphate (R03346, EC 3.1.3.5). Catalysed by 5'-nucleotidase: FIU95_09140, FIU95_11310.
  NAD+ <=> NADP+. ATP + NAD+ <=> ADP + NADP+ (R00104, EC 2.7.1.23). Catalysed by NAD+ kinase: ppnK (FIU95_08580).
  NAD+ <=> NADP+. NADPH + NAD+ <=> NADP+ + NADH (R00112, EC 1.6.1.1). Catalysed by NAD(P) transhydrogenase: sthA (FIU95_08840).
  NAD+ <=> Nicotinamide. NAD+ + Histone N6-acetyl-L-lysine + H2O <=> Nicotinamide + Histone-L-lysine + O-Acetyl-ADP-ribose + H+ (R10633, EC 2.3.1.286). Catalysed by NAD-dependent protein deacetylase/lipoamidase: cobB (FIU95_18310).
  NAD+ <=> Nicotinamide. NAD+ + Protein N6-acetyl-L-lysine + H2O <=> Nicotinamide + Protein lysine + O-Acetyl-ADP-ribose + H+ (R10634, EC 2.3.1.286). Catalysed by NAD-dependent protein deacetylase/lipoamidase: cobB.
  NAD+ <=> NADP+. NADPH + NAD+ + H+ <=> NADP+ + NADH + H+ (R13176, EC 7.1.1.1). Catalysed by proton-translocating NAD(P)+ transhydrogenase subunit alpha: pntA (FIU95_17035); proton-translocating NAD(P)+ transhydrogenase subunit beta: pntB (FIU95_17030).
  dGDP <=> dGTP. dGTP + Pyruvate <=> dGDP + Phosphoenolpyruvate (R01858, EC 2.7.1.40). Catalysed by pyruvate kinase: pykA1, pykA2.
  dGDP <=> dGMP. ATP + dGMP <=> ADP + dGDP (R02090, EC 2.7.4.8). Catalysed by guanylate kinase: gmk.
  dCDP <=> dCMP. ATP + dCMP <=> ADP + dCDP (R01665, EC 2.7.4.25). Catalysed by CMP/dCMP kinase: cmk.
  4-Methyl-2-oxopentanoate <=> L-Leucine. L-Leucine + H2O + NAD+ <=> 4-Methyl-2-oxopentanoate + Ammonia + NADH + H+ (R01088, EC 1.4.1.9). Catalysed by leucine dehydrogenase: ldh.
  Links Enzyme N6-(lipoyl)lysine + 4-Methyl-2-oxopentanoate and [Dihydrolipoyllysine-residue (2-methylpropanoyl)transferase] S-(3-methylbutanoyl)dihydrolipoyllysine. 4-Methyl-2-oxopentanoate + Enzyme N6-(lipoyl)lysine <=> [Dihydrolipoyllysine-residue (2-methylpropanoyl)transferase] S-(3-methylbutanoyl)dihydrolipoyllysine + CO2 (R01702, EC 1.2.4.4). Catalysed by 2-oxoisovalerate dehydrogenase E1 component subunit alpha: pdhA; 2-oxoisovalerate dehydrogenase E1 component subunit beta: pdhB.
  L-Alanine <=> Pyruvate. L-Alanine + NAD+ + H2O <=> Pyruvate + Ammonia + NADH + H+ (R00396, EC 1.4.1.1). Catalysed by alanine dehydrogenase: ald1 (FIU95_05675).
  L-Alanine <=> D-Alanine (R00401, EC 5.1.1.1). Catalysed by alanine racemase: alr (FIU95_02260).
  L-Arginine <=> D-Arginine (R00567, EC 5.1.1.10). Catalysed by amino-acid racemase: FIU95_04780.
  4-Guanidinobutanal <=> 4-Guanidinobutanoate. 4-Guanidinobutanal + NAD+ + H2O <=> 4-Guanidinobutanoate + NADH + H+ (R03177, EC 1.2.1.54). Catalysed by 4-guanidinobutyraldehyde dehydrogenase / NAD-dependent aldehyde dehydrogenase: puuC (FIU95_19470).
  L-Arginine <=> 5-Guanidino-2-oxopentanoate. L-Arginine + Pyruvate <=> 5-Guanidino-2-oxopentanoate + L-Alanine (R08197, EC 2.6.1.84). Catalysed by arginine:pyruvate transaminase: aruH (FIU95_03540).
  Indole <=> L-Tryptophan. L-Tryptophan + H2O <=> Indole + Pyruvate + Ammonia (R00673, EC 4.1.99.1). Catalysed by tryptophanase: tnaA (FIU95_10885).
  Indole <=> L-Tryptophan. L-Serine + Indole <=> L-Tryptophan + H2O (R00674, EC 4.2.1.20). Catalysed by tryptophan synthase alpha chain: trpA; tryptophan synthase beta chain: trpB.
  Pyridoxal phosphate <=> Pyridoxamine phosphate. Pyridoxamine phosphate + H2O + Oxygen <=> Pyridoxal phosphate + Ammonia + Hydrogen peroxide (R00277, EC 1.4.3.5). Catalysed by pyridoxamine 5'-phosphate oxidase: pdxH.
  D-Gluconic acid <=> D-Glucono-1,5-lactone. D-Glucono-1,5-lactone + H2O <=> D-Gluconic acid (R01519, EC 3.1.1.17). Catalysed by gluconolactonase: gnl1, gnl2.
  O-Phospho-L-serine <=> L-Cysteine. O-Phospho-L-serine + Hydrogen sulfide <=> L-Cysteine + Orthophosphate (R07274, EC 2.5.1.47). Catalysed by cysteine synthase: cysK.
  Thiamine <=> Thiamin monophosphate. ATP + Thiamine <=> ADP + Thiamin monophosphate (R02134, EC 2.7.1.89). Catalysed by thiamine kinase: FIU95_11690.
  dTTP <=> dTMP. dTTP + H2O <=> dTMP + Diphosphate (R11323, EC 3.6.1.9, 3.6.1.-). Catalysed by nucleoside triphosphate diphosphatase: mazG; nucleoside triphosphate pyrophosphatase: yhdE.
  dTMP <=> Thymine. dTMP + H2O <=> Thymine + 2-Deoxy-D-ribose 1-phosphate (R12956, EC 3.2.2.10). Catalysed by pyrimidine/purine-5'-nucleotide nucleosidase: ygdH.
  Thymidine <=> dTMP. dTMP + H2O <=> Thymidine + Orthophosphate (R01569, EC 3.1.3.5). Catalysed by 5'-nucleotidase: FIU95_09140, FIU95_11310.
  7,8-Diaminononanoate <=> 8-Amino-7-(carboxyamino)nonanoate. 7,8-Diaminononanoate + CO2 <=> 8-Amino-7-(carboxyamino)nonanoate (R12933, EC 6.3.3.3). Catalysed by dethiobiotin synthetase: bioD1.
  Pimeloyl-CoA <=> 6-Carboxyhex-2-enoyl-CoA. Pimeloyl-CoA + NAD+ <=> 6-Carboxyhex-2-enoyl-CoA + NADH + H+ (R05311, EC 1.3.1.62). Catalysed by pimeloyl-CoA dehydrogenase large subunit: acdA5 (FIU95_12440); pimeloyl-CoA dehydrogenase small subunit: acdA4 (FIU95_12435).
  3-Hydroxypimeloyl-CoA <=> 3-Oxopimeloyl-CoA. 3-Hydroxypimeloyl-CoA + NAD+ <=> 3-Oxopimeloyl-CoA + NADH + H+ (R05305, EC 1.1.1.35). Catalysed by 3-hydroxyacyl-CoA dehydrogenase / enoyl-CoA hydratase / 3-hydroxybutyryl-CoA epimerase: fadJ; 3-hydroxyacyl-CoA dehydrogenase / enoyl-CoA hydratase / 3-hydroxybutyryl-CoA epimerase / enoyl-CoA isomerase: fadB2; 3-hydroxyacyl-CoA dehydrogenase: fadB1.
  3-Oxopimeloyl-CoA <=> Glutaryl-CoA. 3-Oxopimeloyl-CoA + CoA <=> Glutaryl-CoA + Acetyl-CoA (R05586, EC 2.3.1.16). Catalysed by acetyl-CoA acyltransferase: fadA2.
  Biotin <=> Biotinyl-5'-AMP. ATP + Biotin <=> Diphosphate + Biotinyl-5'-AMP (R01074, EC 6.3.4.15). Catalysed by BirA family transcriptional regulator, biotin operon repressor / biotin---[acetyl-CoA-carboxylase] ligase: birA1 (FIU95_02265).
  Biotinyl-5'-AMP <=> Holo-[carboxylase]. Biotinyl-5'-AMP + Apo-[carboxylase] <=> AMP + Holo-[carboxylase] (R05145, EC 6.3.4.15). Catalysed by BirA family transcriptional regulator, biotin operon repressor / biotin---[acetyl-CoA-carboxylase] ligase: birA1.
  HCO3- <=> CO2. HCO3- + H+ <=> CO2 + H2O (R10092, EC 4.2.1.1). Catalysed by carbonic anhydrase: can (FIU95_16395).
  Starch <=> Dextrin. Starch <=> Dextrin + Maltose (R02112, EC 3.2.1.1). Catalysed by alpha-amylase: amy (FIU95_18500), malS (FIU95_18590).
  Maltodextrin <=> Maltose. Maltodextrin + H2O <=> Maltose (R11262, EC 3.2.1.1). Catalysed by alpha-amylase: amy, malS.
  Maltose <=> D-Glucose. Maltose + H2O <=> 2 D-Glucose (R00028, EC 3.2.1.20). Catalysed by alpha-glucosidase: malL.
  S-Adenosyl-L-homocysteine <=> S-Inosyl-L-homocysteine. S-Adenosyl-L-homocysteine + H2O <=> S-Inosyl-L-homocysteine + Ammonia (R00193, EC 3.5.4.28). Catalysed by 5-methylthioadenosine/S-adenosylhomocysteine deaminase: mtaD.
  7,8-Dihydrobiopterin <=> Biopterin. 7,8-Dihydrobiopterin + NADP+ <=> Biopterin + NADPH + H+ (R12644, EC 1.5.1.33). Catalysed by pteridine reductase: fabG1 (FIU95_01950).
  Tetrahydrobiopterin <=> Biopterin. Tetrahydrobiopterin + 2 NADP+ <=> Biopterin + 2 NADPH + 2 H+ (R01812, EC 1.5.1.33). Catalysed by pteridine reductase: fabG1.
  Tetrahydrobiopterin <=> 4a-Hydroxytetrahydrobiopterin. L-Phenylalanine + Tetrahydrobiopterin + Oxygen <=> L-Tyrosine + 4a-Hydroxytetrahydrobiopterin (R07211, EC 1.14.16.1). Catalysed by phenylalanine-4-hydroxylase: phhA.
  4a-Hydroxytetrahydrobiopterin <=> Dihydrobiopterin. 4a-Hydroxytetrahydrobiopterin <=> Dihydrobiopterin + H2O (R04734, EC 4.2.1.96). Catalysed by 4a-hydroxytetrahydrobiopterin dehydratase: FIU95_05780.
  Tetrahydrobiopterin <=> 7,8-Dihydrobiopterin. Tetrahydrobiopterin + NADP+ <=> 7,8-Dihydrobiopterin + NADPH + H+ (R11765, EC 1.5.1.3, 1.5.1.33). Catalysed by dihydrofolate reductase: dhfrIII; pteridine reductase: fabG1.
  O-Acetyl-L-serine <=> S-Sulfo-L-cysteine. O-Acetyl-L-serine + Thiosulfate <=> S-Sulfo-L-cysteine + Acetate (R03132, EC 2.5.1.144). Catalysed by S-sulfo-L-cysteine synthase (O-acetyl-L-serine-dependent): cysM (FIU95_06735).
  Naringenin <=> Naringenin 7-O-beta-D-glucoside. Naringenin 7-O-beta-D-glucoside + H2O <=> Naringenin + beta-D-Glucose (R13081, EC 3.2.1.21). Catalysed by beta-glucosidase: bglX.
  (S)-4-Hydroxymandelonitrile <=> Dhurrin. Dhurrin + H2O <=> (S)-4-Hydroxymandelonitrile + beta-D-Glucose (R10035, EC 3.2.1.21). Catalysed by beta-glucosidase: bglX.
  Sphinganine <=> Dihydroceramide. Dihydroceramide + H2O <=> Fatty acid + Sphinganine (R06518, EC 3.5.1.23). Catalysed by neutral ceramidase: FIU95_06840.
  Phytosphingosine <=> Phytoceramide. Phytoceramide + H2O <=> Fatty acid + Phytosphingosine (R06528, EC 3.5.1.23). Catalysed by neutral ceramidase: FIU95_06840.
  Galactosylceramide <=> Sulfatide. Sulfatide + H2O <=> Galactosylceramide + Sulfate (R04856, EC 3.1.6.1). Catalysed by arylsulfatase: atsA (FIU95_11920).
  Reduced FMN <=> Prenylated FMNH2. Dimethylallyl phosphate + Reduced FMN <=> Prenylated FMNH2 + Orthophosphate (R11225, EC 2.5.1.129). Catalysed by flavin prenyltransferase: FIU95_16570.
  S-(Hydroxymethyl)glutathione <=> S-Formylglutathione. S-(Hydroxymethyl)glutathione + NAD+ <=> S-Formylglutathione + NADH + H+ (R06983, EC 1.1.1.284). Catalysed by S-(hydroxymethyl)glutathione dehydrogenase / alcohol dehydrogenase: frmA.
  S-Formylglutathione <=> Formate. S-Formylglutathione + H2O <=> Formate + Glutathione (R00527, EC 3.1.2.12). Catalysed by S-formylglutathione hydrolase: yeiG (FIU95_17585).
  Molybdoenzyme molybdenum cofactor <=> Guanylyl molybdenum cofactor. Molybdoenzyme molybdenum cofactor + GTP <=> Guanylyl molybdenum cofactor + Diphosphate (R11581, EC 2.7.7.77). Catalysed by molybdenum cofactor guanylyltransferase: FIU95_00665.
  5-Oxoproline <=> L-Glutamate. ATP + 5-Oxoproline + 2 H2O <=> ADP + Orthophosphate + L-Glutamate (R00251, EC 3.5.2.9). Catalysed by 5-oxoprolinase (ATP-hydrolysing) subunit A: FIU95_02540; 5-oxoprolinase (ATP-hydrolysing) subunit C: kipA (FIU95_02530).
  Propanoate <=> Propanoyl-CoA. ATP + Propanoate + CoA <=> AMP + Diphosphate + Propanoyl-CoA (R00925, EC 6.2.1.1). Catalysed by acetyl-CoA synthetase: acsA1.
  Propanoate <=> Propanoyl phosphate. ATP + Propanoate <=> ADP + Propanoyl phosphate (R01353, EC 2.7.2.1). Catalysed by acetate kinase: ackA.
  D-Tagatose 6-phosphate <=> D-Tagatose 1,6-bisphosphate. D-Tagatose 6-phosphate + ATP <=> D-Tagatose 1,6-bisphosphate + ADP (R03236, EC 2.7.1.11). Catalysed by ATP-dependent phosphofructokinase / diphosphate-dependent phosphofructokinase: pfp.
  myo-Inositol 4-phosphate <=> myo-Inositol. myo-Inositol 4-phosphate + H2O <=> myo-Inositol + Orthophosphate (R01186, EC 3.1.3.25). Catalysed by myo-inositol-1(or 4)-monophosphatase: suhB.
  Agmatine <=> N-Carbamoylputrescine. Agmatine + H2O <=> N-Carbamoylputrescine + Ammonia (R01416, EC 3.5.3.12). Catalysed by agmatine deiminase: aguA (FIU95_18095).
  4-Aminobutyraldehyde <=> 4-Aminobutanoate. 4-Aminobutyraldehyde + NADP+ + H2O <=> 4-Aminobutanoate + NADPH + H+ (R01986, EC 1.2.1.3). Catalysed by aldehyde dehydrogenase (NAD+): alkH, ald2.
  4-Aminobutyraldehyde <=> 4-Aminobutanoate. 4-Aminobutyraldehyde + NAD+ + H2O <=> 4-Aminobutanoate + NADH + H+ (R02549, EC 1.2.1.3, 1.2.1.-). Catalysed by aldehyde dehydrogenase (NAD+): alkH, ald2; 4-guanidinobutyraldehyde dehydrogenase / NAD-dependent aldehyde dehydrogenase: puuC.
  Putrescine <=> N-Acetylputrescine. Acetyl-CoA + Putrescine <=> CoA + N-Acetylputrescine (R01154, EC 2.3.1.57). Catalysed by diamine N-acetyltransferase: bltD2 (FIU95_16610), bltD3 (FIU95_18535).
  Putrescine <=> 4-Aminobutyraldehyde. Putrescine + Pyruvate <=> 4-Aminobutyraldehyde + L-Alanine (R08714, EC 2.6.1.113). Catalysed by putrescine---pyruvate transaminase: FIU95_07035.
  Agmatine <=> N1-[(S)-3-amino-3-carboxypropyl]agmatine. N1-[(S)-3-amino-3-carboxypropyl]agmatine + NADP+ + H2O <=> Agmatine + L-Aspartate 4-semialdehyde + NADPH + H+ (R13291, EC 1.5.1.55). Catalysed by carboxyaminopropylagmatine dehydrogenase: FIU95_01445.
  N1-[(S)-3-amino-3-carboxypropyl]agmatine <=> N1-(3-Aminopropyl)agmatine. N1-[(S)-3-amino-3-carboxypropyl]agmatine <=> N1-(3-Aminopropyl)agmatine + CO2 (R13284, EC 4.1.1.127). Catalysed by carboxyaminopropylagmatine decarboxylase: nspC (FIU95_01440).
  N1-(3-Aminopropyl)agmatine <=> Spermidine. N1-(3-Aminopropyl)agmatine + H2O <=> Spermidine + Urea (R10347, EC 3.5.3.24). Catalysed by N1-aminopropylagmatine ureohydrolase: FIU95_01435.
  3,4-Dihydroxymandelaldehyde <=> 3,4-Dihydroxyphenylethyleneglycol. 3,4-Dihydroxyphenylethyleneglycol + NAD+ <=> 3,4-Dihydroxymandelaldehyde + NADH + H+ (R04880, EC 1.1.1.1). Catalysed by S-(hydroxymethyl)glutathione dehydrogenase / alcohol dehydrogenase: frmA.
  L-Glutamate 5-semialdehyde <=> L-Glutamate. L-Glutamate 5-semialdehyde + NAD+ + H2O <=> L-Glutamate + NADH + H+ (R00245, EC 1.2.1.88). Catalysed by RHH-type transcriptional regulator, proline utilization regulon repressor / proline dehydrogenase / delta 1-pyrroline-5-carboxylate dehydrogenase: putA.
  3'-Phosphoadenylyl sulfate <=> Adenylyl sulfate. 3'-Phosphoadenylyl sulfate + H2O <=> Adenylyl sulfate + Orthophosphate (R00508, EC 3.1.3.7). Catalysed by 3'(2'), 5'-bisphosphate nucleotidase: cysQ (FIU95_19785).
